reference_database_500 (csiro/PLUM): Exchange and demand reactions
Organism: Pseudomonas aeruginosa PAO1
22 reactions.

Boundary reactions, extracellular space, leaves the system: Phenylalanyl-Glutaminyl-Phenylalanine; Desacyl dehydro-pravastatin; Glycolate C2H3O3; Alpha L Arabinan C15H24O12; Losartan-E3174/ losartan-M6; 2-Hydroxyadipic Acid; Des-isopropyl-dihydro-fluvastatin-tetranor-glucuronide; 9-O-Acetylated GT3; N-desmethyl-rosuvastatin; 2-Methyl-3-Hydroxy-Valerate; Cyanosulfurous Acid Anion; A DASH D DASH glucose c; 1-Docosahexenoylglyceroethanolamine (Delta 4, 7, 10, 13, 16, 19), Lpe (22:6); 2-Hydroxy-3-Methyl-Valerate; 6 beta hydroxy testosterone; S-glutathionyl-2-4-dinitrobenzene; Prostaglandin I2; Lysyl-Valyl-Phenylalanine; Alpha-Tocopherol; 5-Amino-4-oxopentanoate; Glutaminyl-Tryptophanyl-Glutamate; 2-Amino-4-hydroxy-6-(erythro-1,2,3-trihydroxypropyl)dihydropteridine triphosphate.